One subsystem of Model Exported from COBRA Toolbox (hongzhonglu/yeast_GEM_multi_omics_analysis), a genome-scale metabolic model of Saccharomyces cerevisiae S288C: 24 reactions and 10 genes.

reaction | equation | compartment | EC | gene rule | PMID
cis-prenyltransferase step 01 | farnesyl diphosphate + isopentenyl diphosphate => diphosphate + geranylgeranyl diphosphate | cytoplasm | - | RER2 or SRT1 | -
cis-prenyltransferase step 03 | isopentenyl diphosphate + pentaprenyl diphosphate => diphosphate + hexaprenyl diphosphate | cytoplasm | - | RER2 or SRT1 | -
cis-prenyltransferase step 04 | hexaprenyl diphosphate + isopentenyl diphosphate => diphosphate + heptaprenyl diphosphate | cytoplasm | - | RER2 or SRT1 | -
cis-prenyltransferase step 05 | heptaprenyl diphosphate + isopentenyl diphosphate => diphosphate + octaprenyl diphosphate | cytoplasm | - | RER2 or SRT1 | -
cis-prenyltransferase step 06 | isopentenyl diphosphate + octaprenyl diphosphate => diphosphate + nonaprenyl diphosphate | cytoplasm | - | RER2 or SRT1 | -
cis-prenyltransferase step 07 | isopentenyl diphosphate + nonaprenyl diphosphate => decaprenyl diphosphate + diphosphate | cytoplasm | - | RER2 or SRT1 | -
cis-prenyltransferase step 08 | decaprenyl diphosphate + isopentenyl diphosphate => diphosphate + undecaprenyl diphosphate | cytoplasm | - | RER2 or SRT1 | -
cis-prenyltransferase step 09 | isopentenyl diphosphate + undecaprenyl diphosphate => diphosphate + dodecaprenyl diphosphate | cytoplasm | - | RER2 or SRT1 | -
cis-prenyltransferase step 10 | dodecaprenyl diphosphate + isopentenyl diphosphate => diphosphate + tridecaprenyl diphosphate | cytoplasm | - | RER2 or SRT1 | -
cis-prenyltransferase step 11 | isopentenyl diphosphate + tridecaprenyl diphosphate => diphosphate + tetradecaprenyl diphosphate | cytoplasm | - | RER2 or SRT1 | -
cis-prenyltransferase step 12 | isopentenyl diphosphate + tetradecaprenyl diphosphate => diphosphate + pentadecaprenyl diphosphate | cytoplasm | - | RER2 or SRT1 | -
cis-prenyltransferase step 13 | isopentenyl diphosphate + pentadecaprenyl diphosphate => diphosphate + hexadecaprenyl diphosphate | cytoplasm | - | RER2 or SRT1 | -
hydroxymethylglutaryl CoA synthase | acetoacetyl-CoA + acetyl-CoA + H2O => 3-hydroxy-3-methylglutaryl-CoA + coenzyme A + H+ | cytoplasm | - | ERG13 | -
hydroxymethylglutaryl CoA reductase | 3-hydroxy-3-methylglutaryl-CoA + 2 H+ + 2 NADPH => (R)-mevalonate + coenzyme A + 2 NADP(+) | cytoplasm | - | HMG2 or HMG1 | -
mevalonate kinase (atp) | (R)-mevalonate + ATP => (R)-5-phosphomevalonic acid + ADP + H+ | cytoplasm | - | ERG12 | -
phosphomevalonate kinase | (R)-5-phosphomevalonic acid + ATP => (R)-5-diphosphomevalonic acid + ADP | cytoplasm | - | ERG8 | -
mevalonate pyrophoshate decarboxylase | (R)-5-diphosphomevalonic acid + ATP => ADP + carbon dioxide + isopentenyl diphosphate + phosphate | cytoplasm | - | MVD1 | -
dimethylallyltranstransferase | isopentenyl diphosphate + prenyl diphosphate(3-) => diphosphate + geranyl diphosphate | cytoplasm | - | ERG20 | -
geranyltranstransferase | geranyl diphosphate + isopentenyl diphosphate => farnesyl diphosphate + diphosphate | cytoplasm | - | ERG20 | -
isopentenyl-diphosphate D-isomerase | isopentenyl diphosphate <=> prenyl diphosphate(3-) | cytoplasm | - | IDI1 | -
mevalonate kinase (ctp) | (R)-mevalonate + CTP => (R)-5-phosphomevalonic acid + CDP + H+ | cytoplasm | - | ERG12 | -
mevalonate kinase (gtp) | (R)-mevalonate + GTP => (R)-5-phosphomevalonic acid + GDP + H+ | cytoplasm | - | ERG12 | -
mevalonate kinase (UTP) | (R)-mevalonate + UTP => (R)-5-phosphomevalonic acid + H+ + UDP | cytoplasm | - | ERG12 | -
hydroxymethylglutaryl CoA synthase | acetoacetyl-CoA + acetyl-CoA + H2O => 3-hydroxy-3-methylglutaryl-CoA + coenzyme A + H+ | cytoplasm | - | ERG13 | -

Genes: RER2, SRT1, ERG20, HMG2, HMG1, ERG13, IDI1, ERG12, MVD1, ERG8

Subsystem: Terpenoid backbone biosynthesis